# Cardiolipin Biosynthesis CL(20:2(11Z,14Z)/20:2(11Z,14Z)/20:3(11Z,14Z,17Z)/22:5(7Z,10Z,13Z,16Z,19Z)) (SMP0329705)

Organism: Mus musculus
Category: Metabolite Pathway / Metabolic

## Description
Cardiolipin (CL) is an important component of the inner mitochondrial membrane where it constitutes about 20% of the total lipid composition. It is essential for the optimal function of numerous enzymes that are involved in mitochondrial energy metabolism (Wikipedia). Cardiolipin biosynthesis occurs mainly in the mitochondria, but there also exists an alternative synthesis route for CDP-diacylglycerol that takes place in the endoplasmic reticulum. This second route may supplement this pathway. All membrane-localized enzymes are coloured dark green in the image. First, dihydroxyacetone phosphate (or glycerone phosphate) from glycolysis is used by the cytosolic enzyme glycerol-3-phosphate dehydrogenase [NAD(+)] to synthesize sn-glycerol 3-phosphate. Second, the mitochondrial outer membrane enzyme glycerol-3-phosphate acyltransferase esterifies an acyl-group to the sn-1 position of sn-glycerol 3-phosphate to form 1-acyl-sn-glycerol 3-phosphate (lysophosphatidic acid or LPA). Third, the enzyme 1-acyl-sn-glycerol-3-phosphate acyltransferase converts LPA into phosphatidic acid (PA or 1,2-diacyl-sn-glycerol 3-phosphate) by esterifying an acyl-group to the sn-2 position of the glycerol backbone. PA is then transferred to the inner mitochondrial membrane to continue cardiolipin synthesis. Fourth, magnesium-dependent phosphatidate cytidylyltransferase catalyzes the conversion of PA into CDP-diacylglycerol. Fifth, CDP-diacylglycerol--glycerol-3-phosphate 3-phosphatidyltransferase synthesizes phosphatidylglycerophosphate (PGP). Sixth, phosphatidylglycerophosphatase and protein-tyrosine phosphatase dephosphorylates PGP to form phosphatidylglycerol (PG). Last, cardiolipin synthase catalyzes the synthesis of cardiolipin by transferring a phosphatidyl group from a second CDP-diacylglycerol to PG. It requires a divalent metal cation cofactor.

## Reactions among these elements
1. Dihydroxyacetone phosphate + NADH => Glycerol 3-phosphate + NAD; catalysed by Glycerol-3-phosphate dehydrogenase [NAD(+)], cytoplasmic (Gpd1)
2. Eicosadienoyl-CoA + Glycerol 3-phosphate => Coenzyme A + LysoPA(20:2(11Z,14Z)/0:0); catalysed by Glycerol-3-phosphate acyltransferase (Gpam)
3. LysoPA(20:2(11Z,14Z)/0:0) + Eicosadienoyl-CoA => Coenzyme A + PA(20:2(11Z,14Z)/20:2(11Z,14Z)); catalysed by 1-Acyl-sn-glycerol-3-phosphate acyltransferase epsilon

## Proteins
Glycerol-3-phosphate dehydrogenase [NAD(+)], cytoplasmic (Gpd1, P13707); Glycerol-3-phosphate dehydrogenase [NAD(+)], cytoplasmic (Gpd1, Q5DTS5); 1-Acyl-sn-glycerol-3-phosphate acyltransferase epsilon (Agpat5, Q9D1E8); 1-acyl-sn-glycerol-3-phosphate acyltransferase epsilon (Agpat5, Q8CGN6); Phosphatidate cytidylyltransferase 2 (Cds2, Q99L43); Phosphatidate cytidylyltransferase 2 (Cds2, Q6NSU1); CDP-diacylglycerol--glycerol-3-phosphate 3-phosphatidyltransferase, mitochondrial (Pgs1, Q8BHF7); CDP-diacylglycerol--glycerol-3-phosphate 3-phosphatidyltransferase, mitochondrial (Pgs1, Q8R4R7); Phosphatidylglycerophosphatase and protein-tyrosine phosphatase 1 (Ptpmt1, Q66GT5); Phosphatidylglycerophosphatase and protein-tyrosine phosphatase 1 (Ptpmt1, Q9D622); Glycerol-3-phosphate acyltransferase; Cardiolipin synthase

## Genes in the diagram
Gpam, Crls1

## Metabolites
Coenzyme A; Cytidine monophosphate; Cytidine triphosphate; Dihydroxyacetone phosphate; Eicosadienoyl-CoA; Glycerol 3-phosphate; Hydrogen Ion; LysoPA(20:2(11Z,14Z)/0:0); NAD; NADH; PA(20:2(11Z,14Z)/20:2(11Z,14Z)); PG(16:0/16:0); Phosphate; Pyrophosphate; Water

## References
PMID 3027100, PMID 3755721, PMID 3015943, PMID 1721057, PMID 16682971, PMID 16141072